Rhodosporidium toruloides-GEM_v1.3.0 (SysBioChalmers/MESBcourse): Inositol phosphate metabolism
Organism: Rhodotorula toruloides NP11
7 reactions and 4 genes.

1. inositol-1,4,5-triphosphate 6-kinase, nucleus (r_0574), EC 2.7.1.151
   1D-myo-inositol 1,4,5-trisphosphate + ATP + H+ => 1D-myo-inositol 1,4,5,6-tetrakisphosphate + ADP  (nucleus)
   Genes: RHTO_06284
   Rhea 17717; KEGG R05800; MetaNetX MNXR109847
   Note: Included by getModelFromHomology

2. inositol-1,4,5,6- tetrakisphosphate 3-kinase, nucleus (r_0573), EC 2.7.1.151
   1D-myo-inositol 1,4,5,6-tetrakisphosphate + ATP + H+ => ADP + myo-inositol 1,3,4,5,6-pentakisphosphate  (nucleus)
   Genes: RHTO_06284
   Rhea 11856; KEGG R05801; MetaNetX MNXR109848
   Note: Included by getModelFromHomology

3. inositol-1,4,5-trisphosphate 3-kinase, nucleus (r_0575), EC 2.7.1.151
   1D-myo-inositol 1,4,5-trisphosphate + ATP + H+ => 1D-myo-inositol 1,3,4,5-tetrakisphosphate + ADP  (nucleus)
   Genes: RHTO_06284
   Rhea 11020; KEGG R03433; MetaNetX MNXR108166
   Note: Included by getModelFromHomology

4. inositol-1,3,4,5-triphosphate 6-kinase, nucleus (r_0572), EC 2.7.1.151
   1D-myo-inositol 1,3,4,5-tetrakisphosphate + ATP + H+ => ADP + myo-inositol 1,3,4,5,6-pentakisphosphate  (nucleus)
   Genes: RHTO_06284
   KEGG R10953; MetaNetX MNXR114260
   Note: Included by getModelFromHomology

5. myo-inositol-1-phosphate synthase (r_0758), EC 5.5.1.4
   D-glucose 6-phosphate => 1D-myo-inositol 1-phosphate  (cytoplasm)
   Genes: RHTO_06468
   MetaNetX MNXR101571
   Note: Included by getModelFromHomology

6. myo-inositol 1-phosphatase (r_0757), EC 3.1.3.25
   1D-myo-inositol 1-phosphate + H2O => myo-inositol + phosphate  (cytoplasm)
   Genes: RHTO_05640
   Rhea 27670; KEGG R01185; MetaNetX MNXR101570
   Note: Included by getModelFromHomology

7. triose-phosphate isomerase (r_1054), EC 5.3.1.1
   dihydroxyacetone phosphate <=> glyceraldehyde 3-phosphate  (cytoplasm)
   Genes: RHTO_01329
   Rhea 18585; KEGG R01015; MetaNetX MNXR104918
   Note: Included by getModelFromHomology

Genes: RHTO_06284, RHTO_05640, RHTO_06468, RHTO_01329